Lactobacillus casei Lpc-37 (Tjmoutinho/Lactobacillus): Purine metabolism
Organism: Lacticaseibacillus casei
52 reactions and 42 genes.
The model file names no subsystems; reactions are grouped by the subsystem or pathway that their identifiers have in BiGG, VMH, KEGG or MetaCyc, so a group may be only a fragment of its pathway.

1. ATP phosphohydrolase (protein-secreting), EC 3.6.1.15, 3.6.1.3, 3.6.1.5
   H2O + ATP -> ADP + Phosphate + H+  (cytosol)
   Genes: 1051656_._3_._peg_._2692 or 1051656_._3_._peg_._691

2. guanosine-3',5'-bis(diphosphate) 3'-diphosphohydrolase, EC 3.1.7.2
   H2O + Guanosine 3',5'-bis(diphosphate) -> PPi + GDP  (cytosol)
   Genes: 1051656_._3_._peg_._2896

3. ATP:AMP phosphotransferase, EC 2.7.4.3
   ATP + AMP + H+ <-> 2 ADP  (cytosol)
   Genes: 1051656_._3_._peg_._2642

4. 2'-Deoxyguanosine 5'-triphosphate:oxydized-thioredoxin 2'-oxidoreductase, EC 1.17.4.2
   GTP + trdrd -> H2O + dGTP + trdox  (cytosol)
   Genes: 1051656_._3_._peg_._2328

5. ATP:dGDP phosphotransferase, EC 2.7.4.6
   ATP + dGDP <-> ADP + dGTP  (cytosol)
   Genes: 1051656_._3_._peg_._2206

6. ATP:deoxyguanosine 5'-phosphotransferase, EC 2.7.1.113
   ATP + Deoxyguanosine <-> ADP + H+ + dGMP  (cytosol)
   Genes: (1051656_._3_._peg_._96 and 1051656_._3_._peg_._96) or 1051656_._3_._peg_._96

7. ATP:(d)GMP phosphotransferase, EC 2.7.4.12, 2.7.4.8
   ATP + H+ + dGMP <-> ADP + dGDP  (cytosol)
   Genes: 1051656_._3_._peg_._725 or 1051656_._3_._peg_._725

8. 5-phosphoribosylamine:diphosphate phospho-alpha-D-ribosyltransferase (glutamate-amidating), EC 2.4.2.14
   H2O + L-Glutamine + PRPP -> PPi + L-Glutamate + H+ + 5-Phosphoribosylamine  (cytosol)
   Genes: 1051656_._3_._peg_._125 or 1051656_._3_._peg_._1498

9. 5-Phospho-D-ribosylamine:glycine ligase (ADP-forming), EC 6.3.4.13
   ATP + Glycine + 5-Phosphoribosylamine -> ADP + Phosphate + H+ + GAR  (cytosol)
   Genes: 1051656_._3_._peg_._121

10. 10-Formyltetrahydrofolate:5'-phosphoribosylglycinamide formyltransferase, EC 2.1.2.2
   10-Formyltetrahydrofolate + GAR <-> H+ + Tetrahydrofolate + N-Formyl-GAR  (cytosol)
   Genes: 1051656_._3_._peg_._123 or 1051656_._3_._peg_._123

11. 10-Formyltetrahydrofolate:5'-phosphoribosyl-5-amino-4-imidazolecarboxamide formyltransferase, EC 2.1.2.3
   10-Formyltetrahydrofolate + AICAR <-> Tetrahydrofolate + FAICAR  (cytosol)
   Genes: 1051656_._3_._peg_._122 and 1051656_._3_._peg_._122

12. IMP 1,2-hydrolase (decyclizing), EC 2.1.2.3, 3.5.4.10
   H2O + IMP <-> FAICAR  (cytosol)
   Genes: 1051656_._3_._peg_._122 and 1051656_._3_._peg_._122

13. 5'-Phosphoribosylformylglycinamide:L-glutamine amido-ligase (ADP-forming), EC 6.3.5.3
   H2O + ATP + L-Glutamine + N-Formyl-GAR -> ADP + Phosphate + L-Glutamate + H+ + 5'-Phosphoribosylformylglycinamidine  (cytosol)
   Genes: 1051656_._3_._peg_._126 and 1051656_._3_._peg_._127 and 1051656_._3_._peg_._128

14. 2-(Formamido)-N1-(5-phosphoribosyl)acetamidine cyclo-ligase (ADP-forming), EC 6.3.3.1
   ATP + 5'-Phosphoribosylformylglycinamidine <-> ADP + Phosphate + H+ + AIR  (cytosol)
   Genes: 1051656_._3_._peg_._124 or 1051656_._3_._peg_._124

15. ATP:GDP phosphotransferase, EC 2.7.4.6
   ATP + GDP <-> ADP + GTP  (cytosol)
   Genes: 1051656_._3_._peg_._2206

16. guanosine:phosphate alpha-D-ribosyltransferase, EC 2.4.2.1, 2.4.2.15
   Phosphate + Guanosine <-> Guanine + Ribose 1-phosphate  (cytosol)
   Genes: 1051656_._3_._peg_._2771

17. GMP:diphosphate 5-phospho-alpha-D-ribosyltransferase, EC 2.4.2.22, 2.4.2.7, 2.4.2.8
   PRPP + Guanine -> PPi + H+ + GMP  (cytosol)
   Genes: 1051656_._3_._peg_._1832

18. inosine-5'-phosphate:NADP+ oxidoreductase (aminating), EC 1.6.6.8, 1.7.1.7
   NADPH + 2 H+ + GMP -> NADP + NH3 + IMP  (cytosol)
   Genes: 1051656_._3_._peg_._899

19. IMP:L-aspartate ligase (GDP-forming), EC 6.3.4.4
   GTP + L-Aspartate + IMP -> Phosphate + GDP + 2 H+ + Adenylosuccinate  (cytosol)
   Genes: 1051656_._3_._peg_._2318

20. N6-(1,2-dicarboxyethyl)AMP AMP-lyase (fumarate-forming), EC 4.3.2.2
   Adenylosuccinate <-> AMP + Fumarate  (cytosol)
   Genes: 1051656_._3_._peg_._1256 or 1051656_._3_._peg_._1256

21. 1-(5'-Phosphoribosyl)-5-amino-4-(N-succinocarboxamide)-imidazole AMP-lyase, EC 4.3.2.2
   SAICAR <-> H+ + Fumarate + AICAR  (cytosol)
   Genes: 1051656_._3_._peg_._1256 or 1051656_._3_._peg_._1256

22. IMP:NAD+ oxidoreductase, EC 1.1.1.205
   H2O + NAD + IMP <-> NADH + H+ + XMP  (cytosol)
   Genes: 1051656_._3_._peg_._1799

23. ATP:GMP phosphotransferase, EC 2.7.4.8
   ATP + H+ + GMP <-> ADP + GDP  (cytosol)
   Genes: 1051656_._3_._peg_._725 or 1051656_._3_._peg_._725

24. Deoxyguanosine:orthophosphate ribosyltransferase, EC 2.4.2.1, 2.4.2.4
   Phosphate + Deoxyguanosine <-> Guanine + deoxyribose-1-phosphate  (cytosol)
   Genes: 1051656_._3_._peg_._2771

25. Guanine aminohydrolase, EC 3.5.4.3
   H2O + H+ + Guanine -> NH3 + XAN  (cytosol)
   Genes: 1051656_._3_._peg_._27 or 1051656_._3_._peg_._298

26. XMP:pyrophosphate phosphoribosyltransferase, EC 2.4.2.22, 2.4.2.8
   PRPP + XAN -> PPi + H+ + XMP  (cytosol)
   Genes: 1051656_._3_._peg_._1832 or 1051656_._3_._peg_._1253

27. Xanthosine:orthophosphate ribosyltransferase, EC 2.4.2.-, 2.4.2.1
   Phosphate + Xanthosine <-> XAN + Ribose 1-phosphate  (cytosol)
   Genes: 1051656_._3_._peg_._2771

28. inosine:phosphate alpha-D-ribosyltransferase, EC 2.4.2.1, 2.4.2.15
   Phosphate + Inosine <-> HYXN + Ribose 1-phosphate  (cytosol)
   Genes: 1051656_._3_._peg_._2771

29. IMP:diphosphate phospho-D-ribosyltransferase, EC 2.4.2.8
   PRPP + HYXN -> PPi + H+ + IMP  (cytosol)
   Genes: 1051656_._3_._peg_._1832

30. Deoxyinosine:orthophosphate ribosyltransferase, EC 2.4.2.1, 2.4.2.4
   Phosphate + Deoxyinosine <-> HYXN + deoxyribose-1-phosphate  (cytosol)
   Genes: 1051656_._3_._peg_._2771

31. Deoxyadenosine:orthophosphate ribosyltransferase, EC 2.4.2.1
   Phosphate + Deoxyadenosine <-> Adenine + deoxyribose-1-phosphate  (cytosol)
   Genes: 1051656_._3_._peg_._2771

32. AMP:diphosphate phospho-D-ribosyltransferase, EC 2.4.2.7, 2.4.2.8
   PRPP + Adenine -> PPi + AMP + H+  (cytosol)
   Genes: 1051656_._3_._peg_._1356

33. Adenosine:phosphate alpha-D-ribosyltransferase, EC 2.4.2.1
   Phosphate + Adenosine <-> Adenine + Ribose 1-phosphate  (cytosol)
   Genes: 1051656_._3_._peg_._2771

34. urate-3-ribonucleoside:phosphate D-ribosyltransferase, EC 2.4.2.16
   Phosphate + Urate-3-ribonucleoside <-> Urate + Ribose 1-phosphate  (cytosol)
   Genes: 1051656_._3_._peg_._297

35. 1-(5-Phosphoribosyl)-5-amino-4-carboxyimidazole:L-aspartate ligase (ADP-forming), EC 6.3.2.6
   ATP + L-Aspartate + 5'-Phosphoribosyl-4-carboxy-5-aminoimidazole -> ADP + Phosphate + H+ + SAICAR  (cytosol)
   Genes: 1051656_._3_._peg_._129 or 1051656_._3_._peg_._124

36. ATP:IDP phosphotransferase, EC 2.7.4.6
   ATP + IDP <-> ADP + ITP  (cytosol)
   Genes: 1051656_._3_._peg_._2206

37. ADPribose ribophosphohydrolase, EC 3.6.1.-, 3.6.1.13, 3.6.1.21
   H2O + ADPribose -> AMP + 2 H+ + ribose-5-phosphate  (cytosol)
   Genes: 1051656_._3_._peg_._2551 or 1051656_._3_._peg_._2995

38. ATP:deoxyadenosine 5'-phosphotransferase, EC 2.7.1.76
   ATP + Deoxyadenosine <-> ADP + H+ + dAMP  (cytosol)
   Genes: 1051656_._3_._peg_._96 and 1051656_._3_._peg_._96

39. ATP:dAMP phosphotransferase, EC 2.7.4.11, 2.7.4.3
   ATP + H+ + dAMP <-> ADP + dADP  (cytosol)
   Genes: 1051656_._3_._peg_._2642

40. ATP:dADP phosphotransferase, EC 2.7.4.6
   ATP + dADP <-> ADP + dATP  (cytosol)
   Genes: 1051656_._3_._peg_._2206

41. 2'-Deoxyadenosine 5'-diphosphate:oxidized-thioredoxin 2'-oxidoreductase, EC 1.17.4.1
   ADP + trdrd -> H2O + dADP + trdox  (cytosol)
   Genes: (1051656_._3_._peg_._1528 or 1051656_._3_._peg_._2215) and (1051656_._3_._peg_._1529 or 1051656_._3_._peg_._3028) and (1051656_._3_._peg_._1530 or 1051656_._3_._peg_._3027)

42. ATP:GTP 3'-diphosphotransferase, EC 2.7.6.5
   ATP + GTP <-> AMP + 2 H+ + Guanosine 5'-triphosphate,3'-diphosphate  (cytosol)
   Genes: 1051656_._3_._peg_._2896 or 1051656_._3_._peg_._889

43. ATP diphosphate-lyase (cyclizing; 3',5'-cyclic-AMP-forming), EC 4.6.1.1
   ATP -> PPi + H+ + cAMP  (cytosol)
   Genes: 1051656_._3_._peg_._888 or 1051656_._3_._peg_._888

44. 2',3'-Cyclic AMP 3'-nucleotidohydrolase, EC 3.1.4.16
   H2O + 2',3'-Cyclic AMP -> H+ + 3'-AMP  (cytosol)
   Genes: 1051656_._3_._peg_._1338

45. 2',3'-Cyclic GMP 3'-nucleotidohydrolase, EC 3.1.4.16
   H2O + 2',3'-Cyclic GMP -> H+ + Gp  (cytosol)
   Genes: 1051656_._3_._peg_._1338

46. ATP:adenosine 5'-phosphotransferase, EC 2.7.1.20, 2.7.1.74
   ATP + Adenosine <-> ADP + AMP + H+  (cytosol)
   Genes: 1051656_._3_._peg_._801

47. 2'-Deoxyguanosine 5'-diphosphate:oxidized-thioredoxin 2'-oxidoreductase, EC 1.17.4.1
   GDP + trdrd -> H2O + dGDP + trdox  (cytosol)
   Genes: (1051656_._3_._peg_._1528 or 1051656_._3_._peg_._2215) and (1051656_._3_._peg_._1529 or 1051656_._3_._peg_._3028) and (1051656_._3_._peg_._1530 or 1051656_._3_._peg_._3027)

48. 5-Hydroxyisourate amidohydrolase, EC 3.5.2.17
   H2O + 5-Hydroxyisourate -> H+ + 5-Hydroxy-2-oxo-4-ureido-2,5-dihydro-1H-imidazole-5-carboxylate  (cytosol)
   Genes: 1051656_._3_._peg_._3012

49. rxn04457
   5-Hydroxy-2-oxo-4-ureido-2,5-dihydro-1H-imidazole-5-carboxylate -> CO2 + (R)-Allantoin  (cytosol)

50. Deoxyadenosine aminohydrolase, EC 3.5.4.4
   H2O + H+ + Deoxyadenosine -> NH3 + Deoxyinosine  (cytosol)
   Genes: 1051656_._3_._peg_._298

51. Adenosine aminohydrolase, EC 3.5.4.4
   H2O + H+ + Adenosine -> NH3 + Inosine  (cytosol)
   Genes: 1051656_._3_._peg_._298

52. 2'-Deoxyadenosine 5'-triphosphate:oxydized-thioredoxin 2'-oxidoreductase, EC 1.17.4.2
   ATP + trdrd -> H2O + dATP + trdox  (cytosol)
   Genes: 1051656_._3_._peg_._2328

Genes: 1051656_._3_._peg_._1832, 1051656_._3_._peg_._2692, 1051656_._3_._peg_._691, 1051656_._3_._peg_._2771, 1051656_._3_._peg_._1256, 1051656_._3_._peg_._2896, 1051656_._3_._peg_._899, 1051656_._3_._peg_._2642, 1051656_._3_._peg_._2328, 1051656_._3_._peg_._96, 1051656_._3_._peg_._1356, 1051656_._3_._peg_._125, 1051656_._3_._peg_._1498, 1051656_._3_._peg_._2206, 1051656_._3_._peg_._2318, 1051656_._3_._peg_._725, 1051656_._3_._peg_._129, 1051656_._3_._peg_._124, 1051656_._3_._peg_._1253, 1051656_._3_._peg_._122, 1051656_._3_._peg_._2551, 1051656_._3_._peg_._2995, 1051656_._3_._peg_._121, 1051656_._3_._peg_._297, 1051656_._3_._peg_._1528, 1051656_._3_._peg_._2215, 1051656_._3_._peg_._1529, 1051656_._3_._peg_._3028, 1051656_._3_._peg_._1530, 1051656_._3_._peg_._3027, 1051656_._3_._peg_._889, 1051656_._3_._peg_._888, 1051656_._3_._peg_._1338, 1051656_._3_._peg_._1799, 1051656_._3_._peg_._126, 1051656_._3_._peg_._127, 1051656_._3_._peg_._128, 1051656_._3_._peg_._801, 1051656_._3_._peg_._3012, 1051656_._3_._peg_._27, 1051656_._3_._peg_._298, 1051656_._3_._peg_._123